230 (emmaatlls/git_repository_emma): genome-scale metabolic model of an organism or community that the file does not name
File 230.xml in the GitHub repository emmaatlls/git_repository_emma.

The model has 2255 reactions, 1487 metabolites and 914 genes. Metabolites by compartment: cytosol 974, periplasm 260, extracellular space 253.
The model file names no subsystems; reactions are grouped by the subsystem or pathway that their identifiers have in BiGG, VMH, KEGG or MetaCyc, so a group may be only a fragment of its pathway.

Subsystems (reactions, genes):
- Reactions with no subsystem: 266, 14
- Transport, Inner Membrane: 206, 64
- Transport: 125, 60
- Transport, Outer Membrane Porin: 112, 4
- Cofactor and Prosthetic Group Biosynthesis: 111, 116
- Nucleotide Salvage Pathway: 107, 67
- Glycerophospholipid metabolism: 104, 14
- Alternate Carbon Metabolism: 100, 93
- Inorganic Ion Transport and Metabolism: 41, 26
- Transport, Outer Membrane: 39, 16
- Membrane Lipid Metabolism: 39, 11
- Murein Recycling: 37, 23
- Cell Envelope Biosynthesis: 36, 28
- Arginine and proline metabolism: 36, 31
- Nucleotide Metabolism: 35, 11
- Transport, extracellular: 33, 23
- Cholesterol degradation: 29, 3
- Oxidative Phosphorylation: 29, 42
- Amino Acid Metabolism: 27, 5
- Purine and Pyrimidine Biosynthesis: 26, 28
- Glycolysis / Gluconeogenesis: 26, 38
- Valine, leucine, and isoleucine metabolism: 22, 20
- Methionine Metabolism: 21, 22
- Tyrosine, Tryptophan, and Phenylalanine Metabolism: 20, 21
- Cysteine Metabolism: 17, 24
- Amino acids and related molecules: 17, 9
- Cofactor and Prosthetic Group Metabolism: 16, 21
- Transport, solvent extrusion: 16, 8
- Threonine and Lysine Metabolism: 16, 23
- Histidine metabolism: 15, 16
- Murein Biosynthesis: 15, 10
- Exchange and demand reactions: 14, 0
- Citric Acid Cycle: 14, 17
- Nitrogen metabolism: 14, 14
- Folate Metabolism: 14, 16
- Glycine and Serine Metabolism: 12, 13
- Butanoate metabolism: 11, 14
- Pyruvate metabolism: 11, 7
- ATP-driven transport: 11, 5
- Xenobiotic tolerance: 11, 5
- Pentose phosphate pathway: 11, 19
- Fatty Acid Metabolism: 11, 3
- Lipopolysaccharide Biosynthesis / Recycling: 11, 12
- Lysine metabolism: 10, 7
- Lipids: 10, 11
- Purine metabolism: 10, 8
- Alanine and Aspartate Metabolism: 10, 14
- Starch and sucrose metabolism: 10, 9
- Iron uptake and metabolism: 10, 6
- Valine, leucine and isoleucine degradation: 9, 12
- Alternate Carbon and Nitrogen source, Amines and Polyamines Metabolism: 8, 5
- Metabolite Repair: 8, 2
- Fructose and mannose metabolism: 7, 4
- Carbohydrates and related molecules: 7, 6
- Glutamate metabolism: 7, 12
- Anaplerotic Reactions: 7, 9
- Tyrosine metabolism: 6, 3
- Aromatic Compounds Degradation, Nicotinic acid pathway: 6, 4
- Fatty Acid Degradation: 6, 5
- Selenoamino acid metabolism: 6, 5
- Methylglyoxal Metabolism: 6, 12
- Pyrimidine metabolism: 6, 4
- Galactose metabolism: 6, 5
- NAD Metabolism: 6, 7
- Central Metabolism: 6, 8
- Lipid Metabolism: 5, 3
- Nucleotides and nucleic acids: 5, 5
- Aromatic Compounds Degradation, B Ketoadipate pathway: 5, 2
- 4 hydroxyphenylacetate catabolism: 5, 2
- Fatty acid activation: 5, 1
- Energy Production and Conversion: 5, 4
- Secondary transporters: 5, 4
- Xylan Metabolism: 5, 4
- Fatty acid biosynthesis: 4, 2
- Carbohydrate Metabolism: 4, 4
- Other Amino Acid Metabolism: 4, 3
- Transport of unknown mechanism: 4, 0
- TCA cycle: 4, 4
- Tryptophan metabolism: 4, 5
- Phenylalanine, tyrosine and tryptophan biosynthesis: 4, 4
- Glycine, serine and threonine metabolism: 4, 4
- Heavy Metal Tolerance: 4, 4
- Sterol Biosynthesis: 4, 4
- Phosphonate and phosphate metabolism: 4, 2
- Alternate Carbon, Ascorbate and Aldarate Metabolism: 3, 1
- penicillin breakdown: 3, 1
- Riboflavin metabolism: 3, 4
- Lysine biosynthesis: 3, 4
- Nucleotides: 3, 3
- Energy Metabolism: 3, 5
- Glyoxylate and dicarboxylate metabolism: 3, 4
- Fatty acid synthesis: 3, 5
- Vitamin B6 metabolism: 3, 1
- Phenylalanine metabolism: 3, 2
- Pantothenate and CoA biosynthesis: 2, 2
- PHAs Metabolism: 2, 0
- Aromatic Acid Breakdown: 2, 2
- Vitamins and Cofactor Biosynthesis: 2, 2
- Glycerolipid metabolism: 2, 3
- Propanoate metabolism: 2, 1
- Sulfur metabolism: 2, 4
- Methionine Salvage: 2, 1
- Nicotinate and nicotinamide metabolism: 2, 1
- ROS Detoxification: 2, 6
- Sulfite metabolism: 2, 1
- Glyoxylate Metabolism: 2, 0
- Folate biosynthesis: 2, 2
- Glucan Metabolism: 2, 3
- Glutathione metabolism: 2, 4
- Terpenoid backbone biosynthesis: 2, 1
- Aromatic Compound degradation: 2, 1
- Stickland Reaction: 2, 0
- Respiratory chain: 2, 2
- Biomass and maintenance functions: 2, 2
- Aminosugar metabolism: 2, 4
- Alternate Carbon: 1, 1
- Ubiquinone and other terpenoid-quinone biosynthesis: 1, 1
- Benzoate degradation: 1, 0
- Cofactor and Prosthetic Group Biosynthesis, Thiamine Metabolism: 1, 0
- Pentose and glucuronate interconversions: 1, 1
- Vitamins & Cofactor Biosynthesis: 1, 1
- Alternate Carbon, Butanediol Metabolism: 1, 3
- Coenzymes and prosthetic groups: 1, 2
- IMP Biosynthesis: 1, 2
- Alanine, aspartate and glutamate metabolism: 1, 1
- beta-Alanine metabolism: 1, 0
- Urea cycle/amino group metabolism: 1, 1
- Cell Envelope Biosynthesis, Cellulose Metabolism: 1, 1
- Oxidoreduction of electron transfer metabolites: 1, 1
- Carbon metabolism: 1, 1
- Membrane bioenergetics: 1, 3
- Alternate Carbon and Nitrogen source, D Amino acids Metabolism: 1, 0
- Photosynthesis: 1, 0
- Glycolysis: 1, 1
- One carbon pool by folate: 1, 1
- Vitamin B12 and protoheme metabolism: 1, 1
- Membrane Metabolism: 1, 0
- Putative Transporters: 1, 0
- Amino acid metabolism: Alanine, Aspartate and Glutamate metabolism: 1, 1
- Photorespiration/Glyoxylate Degredation: 1, 1
- Calvin cycle/Pentose phosphate pathway: 1, 1
- Cholesterol metabolism: 1, 1
- Aromatic Compounds Degradation, Toluene Pathway: 1, 0
- Fatty acid elongation: 1, 4
- L-alpha-aminoadipic acid (L-AAA) biosynthesis: 1, 0
- Laminarine Metabolism: 1, 2
- Cysteine and methionine metabolism: 1, 0
- Other: 1, 0
- Redox Metabolism: 1, 1
- Nitrite metabolism: 1, 1
- Lysine degradation: 1, 1
- Porphyrin and chlorophyll metabolism: 1, 1
- Pyruvate metabolism/TCA Reactions: 1, 1
- Aromatic Compounds Degradation, Homogentisate pathway: 1, 1
- CoA Biosynthesis: 1, 1
- Purine metabolism (De novo): 1, 1
- Translation: 1, 0
- Pyridoxine Metabolism: 1, 1
- Raffinose Metabolism: 1, 1
- Alternate Carbon source: 1, 1
- Transport, ABC system: 1, 1
- Thiamine metabolism: 1, 1
- Channel-type facilitator: 1, 2

Biomass reaction Biomass reaction: 0.000223 10-Formyltetrahydrofolate [cytosol] + 0.513689 L-Alanine [cytosol] + 0.000223 S-Adenosyl-L-methionine [cytosol] + 0.295792 L-Arginine [cytosol] + 0.241055 L-Asparagine [cytosol] + 0.241055 L-Aspartate [cytosol] + 54.1248 ATP [cytosol] + 0.005205 Calcium [cytosol] + 0.005205 Chloride [cytosol] + 0.000576 Coenzyme A [cytosol] + 0.0001 Co2+ [cytosol] + 0.133508 CTP [cytosol] + 0.000709 Copper [cytosol] + 0.09158 L-Cysteine [cytosol] + 0.026166 DATP [cytosol] + 0.027017 DCTP [cytosol] + 0.027017 DGTP [cytosol] + 0.026166 DTTP [cytosol] + 0.000223 Flavin adenine dinucleotide oxidized [cytosol] + 0.006715 Fe2+ [cytosol] + 0.007808 Iron (Fe3+) [cytosol] + 0.26316 L-Glutamine [cytosol] + 0.26316 L-Glutamate [cytosol] + 0.612638 Glycine [cytosol] + 0.215096 GTP [cytosol] + 48.6015 H2O [cytosol] + 0.094738 L-Histidine [cytosol] + 0.290529 L-Isoleucine [cytosol] + 0.195193 Potassium [cytosol] + 0.019456 KDO(2)-lipid IV(A) [periplasm] + 0.450531 L-Leucine [cytosol] + 0.343161 L-Lysine [cytosol] + 0.153686 L-Methionine [cytosol] + 0.008675 Magnesium [cytosol] + 0.000223 5,10-Methylenetetrahydrofolate [cytosol] + 0.000691 Manganese [cytosol] + 0.0001 Menaquinol 8 [cytosol] + 0.013894 Two disacharide linked murein units, pentapeptide crosslinked tetrapeptide (A2pm->D-ala) (middle of chain) [periplasm] + 0.001831 Nicotinamide adenine dinucleotide [cytosol] + 0.000447 Nicotinamide adenine dinucleotide phosphate [cytosol] + 0.017868 Phosphatidylethanolamine (dihexadecanoyl, n-C16:0) [cytosol] + 0.045946 Phosphatidylethanolamine (dihexadecanoyl, n-C16:0) [periplasm] + 0.054154 Phosphatidylethanolamine (dihexadec-9enoyl, n-C16:1) [cytosol] + 0.02106 Phosphatidylethanolamine (dihexadec-9enoyl, n-C16:1) [periplasm] + 0.185265 L-Phenylalanine [cytosol] + 0.000223 Protoheme [cytosol] + 0.221055 L-Proline [cytosol] + 0.000223 Pyridoxal 5'-phosphate [cytosol] + 0.000223 Riboflavin C17H20N4O6 [cytosol] + 0.215792 L-Serine [cytosol] + 0.000223 Siroheme [cytosol] + 0.004338 Sulfate [cytosol] + 0.000223 5,6,7,8-Tetrahydrofolate [cytosol] + 0.000223 Thiamine diphosphate [cytosol] + 0.253687 L-Threonine [cytosol] + 0.056843 L-Tryptophan [cytosol] + 0.137896 L-Tyrosine [cytosol] + 0.144104 UTP [cytosol] + 0.423162 L-Valine [cytosol] + 0.000341 Zinc [cytosol] => 53.95 ADP [cytosol] + 53.95 H+ [cytosol] + 53.9457 Phosphate [cytosol] + 0.773903 Diphosphate [cytosol]